D-Glutamine and D-Glutamate Metabolism (PW392274)

Organism: Escherichia coli O127:H6 str. E2348/69
Category: Metabolic
Propagated by homology from PW000769

Summary
L-Glutamine is transported into the cytoplasm through a glutamine ABC transporter. Once inside, L-glutamine is metabolized with glutaminase to produce an L-glutamic acid. This process can be reversed through a glutamine synthetase resulting in L-glutamine. L-glutamic acid can also be transported into the cytoplasm through various methods: a glutamate/aspartate:H+ symporter GltP, a glutamate:sodium symporter, or a glutamate/aspartate ABC transporter. L-Glutamic acid can proceed to L-glutamate metabolism or it can undergo a reversible reaction through a glutamate racemase resulting in D-glutamic acid. This compound can also be obtained from D-glutamine interacting with a glutaminase. D-Glutamic acid reacts with UDP-N-acetylmuramoyl-L-alanine through an ATP-driven UDP-N-acetylmuramoylalanine-D-glutamate ligase resulting in a UDP-N-acetylmuramoyl-L-alanyl-D-glutamate which is then integrated into peptidoglycan biosynthesis. UDP-N-acetylmuramoyl-L-alanine comes from the amino sugar and nucleotide sugar metabolism product, UDP-N-acetylmuraminate which reacts with L-alanine through an ATP-driven UDP-N-acetylmuramate-L-alanine ligase.